One subsystem of iOpol (iAMB-RWTH-Aachen/Opol-GSMM), a genome-scale metabolic model of an organism or community that the file does not name: 8 reactions and 7 genes.
The model file names no subsystems; reactions are grouped by the subsystem or pathway that their identifiers have in BiGG, VMH, KEGG or MetaCyc, so a group may be only a fragment of its pathway.

- H2O + sn-glycero-3-Phosphoethanolamine -> H+ + Ethanolamine + Glycerol 3-phosphate in the cytosol. Glycerophosphodiester phosphodiesterase (Glycerophosphoethanolamine) (EC 3.1.4.46), encoded by OGAPODRAFT_75596.
- ATP + Ethanolamine -> ADP + H+ + Ethanolamine phosphate in the cytosol. Ethanolamine kinase (EC 2.7.1.82), encoded by OGAPODRAFT_16205.
- H+ + CTP + Ethanolamine phosphate -> Diphosphate + CDP-ethanolamine in the cytosol. phosphoethanolamine cytidyltransferase (EC 2.7.7.14), encoded by OGAPODRAFT_16355.
- H+ + NADH + Dihydroxyacetone phosphate <-> NAD+ + Glycerol 3-phosphate in the cytosol. glycerol-3-phosphate dehydrogenase (NAD) (EC 1.1.1.8), encoded by OGAPODRAFT_16566.
- H2O + 1-Acyl-sn-glycerol-3-phosphocholine, yeast-specific -> H+ + Average fatty acid + sn-glycero-3-Phosphocholine in the cytosol. lysophospholipase (EC 3.1.1.5), encoded by OGAPODRAFT_102080 or OGAPODRAFT_15456.
- H2O + sn-glycero-3-Phosphocholine -> H+ + Choline + Glycerol 3-phosphate in the cytosol. Glycerophosphodiester phosphodiesterase (Glycerophosphocholine) (EC 3.1.4.46), encoded by OGAPODRAFT_75596.
- ATP + Choline -> ADP + H+ + Choline phosphate in the cytosol. Choline kinase (EC 2.7.1.32), encoded by OGAPODRAFT_16205.
- H+ + CTP + Choline phosphate -> Diphosphate + CDP-choline in the cytosol. choline phosphate cytididyltransferase (EC 2.7.7.15), encoded by OGAPODRAFT_76390.

Subsystem: Glycerophospholipid metabolism